choline biosynthesis I in Ectocarpus
Subsystem of fwgem Ectocarpus sp6 SP, a genome-scale metabolic model of Ectocarpus. It holds 5 reactions and 9 genes.

reaction | equation | compartment | EC | gene rule | PMID
ETHANOLAMINE-KINASE-RXN: ATP:ethanolamine O-phosphotransferase | ethanolamine + ATP → H+ + O-phosphoethanolamine + ADP | cytosol | - | (Ecto_sp6_S_contig21_6547_1) or (Ecto_sp6_S_contig54_14007_1) or (Ecto_sp6_S_contig86_17713_1) or (Ecto_sp6_S_contig49_12998_1) or (Ecto_sp6_S_contig86_17713_1 and Ecto_sp6_S_contig86_17712_1) or (Ecto_sp6_S_contig119_1900_1) or (Ecto_sp6_S_contig86_17713_1 and Ecto_sp6_S_contig87_17849_1 and Ecto_sp6_S_contig54_14007_1 and Ecto_sp6_S_contig86_17712_1) | -
2.1.1.103-RXN: phosphoethanolamine N-methyltransferase | S-adenosyl-L-methionine + O-phosphoethanolamine → H+ + S-adenosyl-L-homocysteine + N-methylethanolamine phosphate | cytosol | - | Ecto_sp6_S_contig8_17167_1 | -
RXN-5642: phosphoethanolamine N-methyltransferase | S-adenosyl-L-methionine + N-methylethanolamine phosphate → H+ + N-dimethylethanolamine phosphate + S-adenosyl-L-homocysteine | cytosol | - | Ecto_sp6_S_contig8_17167_1 | -
RXN-5643: phosphoethanolamine N-methyltransferase | N-dimethylethanolamine phosphate + S-adenosyl-L-methionine → H+ + phosphocholine + S-adenosyl-L-homocysteine | cytosol | - | Ecto_sp6_S_contig8_17167_1 | -
RXN-5647: Phosphocholine phosphohydrolase | phosphocholine + H2O → choline + phosphate | cytosol | - | Ecto_sp6_S_contig2_5746_1 | -